One subsystem of AGORA 1.03 Clostridium difficile R20291, a genome-scale metabolic model of Clostridium difficile R20291: 6 reactions and 12 genes.

1. arabinose-5-phosphate isomerase, EC 5.3.1.13
   D-ribulose 5-phosphate(2-) ⇌ D-Arabinose 5-phosphate  (cytosol)
   Genes: 645463.20.peg.3756 or 645463.20.peg.3067

2. altronate hydrolase, EC 4.2.1.7
   D-Altronate → 2-Dehydro-3-deoxy-D-gluconate + H2O  (cytosol)
   Genes: 645463.20.peg.2971 or 645463.20.peg.3042 or 645463.20.peg.2970 or 645463.20.peg.3043

3. L-ribulose-5-phosphate 3-epimerase
   L-Ribulose 5-phosphate ⇌ L-Xylulose 5-phosphate  (cytosol)
   Genes: 645463.20.peg.2385 or 645463.20.peg.2655 or 645463.20.peg.3154

4. L-ribulose-phosphate 4-epimerase, EC 5.1.3.4
   L-Ribulose 5-phosphate ⇌ D-xylulose 5-phosphate(2-)  (cytosol)
   Genes: 645463.20.peg.2351

5. UDPglucoseNAD+ oxidoreductase
   H2O + 2 NAD+ + UDPglucose ⇌ 3 H+ + 2 NADH + UDP-D-glucuronate  (cytosol)
   Genes: 645463.20.peg.2854

6. xylose isomerase, EC 5.3.1.5
   aldehydo-D-xylose ⇌ D-xylulose  (cytosol)
   Genes: 645463.20.peg.3102

Genes: 645463.20.peg.3756, 645463.20.peg.3067, 645463.20.peg.2971, 645463.20.peg.3042, 645463.20.peg.2970, 645463.20.peg.3043, 645463.20.peg.2385, 645463.20.peg.2655, 645463.20.peg.3154, 645463.20.peg.2351, 645463.20.peg.2854, 645463.20.peg.3102

Subsystem: Pentose and glucuronate interconversions